One subsystem of Escherichia coli str. K-12 substr. MG1655 merged with RP_model_1_1 (brsynth/rptools), a genome-scale metabolic model of Escherichia coli K-12: 4 reactions and 4 genes.
The model file names no subsystems; reactions are grouped by the subsystem or pathway that their identifiers have in BiGG, VMH, KEGG or MetaCyc, so a group may be only a fragment of its pathway.

- (S)-4-amino-5-oxopentanoate <=> 5-aminolevulinate in the cytoplasm. R8B9B0F03 (EC 5.4.3.8), encoded by GSA_ECOLI.
- 2 5-aminolevulinate => H(+) + 2 H2O + porphobilinogen in the cytoplasm. RBC32739D (EC 4.2.1.24), encoded by HEM2_ECOLI.
- H2O + 4 porphobilinogen => 4 NH4(+) + preuroporphyrinogen(8-) in the cytoplasm. R1F7067FD (EC 2.5.1.61, 4.3.1.8), encoded by HEM3_ECOLI.
- preuroporphyrinogen(8-) => H2O + uroporphyrinogen III in the cytoplasm. R40D1D1F (EC 4.2.1.75), encoded by HEM4_ECOLI.

Subsystem: metacyc:tetrapyrrole biosynthesis I (from glutamate)